# Cardiolipin Biosynthesis CL(16:0/16:1(9Z)/18:1(11Z)/18:1(11Z)) (SMP0098348, PW099371)

Organism: Drosophila melanogaster
Category: Metabolic

## Description
Cardiolipin (CL) is an important component of the inner mitochondrial membrane where it constitutes about 20% of the total lipid composition. It is essential for the optimal function of numerous enzymes that are involved in mitochondrial energy metabolism (Wikipedia). Cardiolipin biosynthesis occurs mainly in the mitochondria, but there also exists an alternative synthesis route for CDP-diacylglycerol that takes place in the endoplasmic reticulum. This second route may supplement this pathway. All membrane-localized enzymes are coloured dark green in the image. First, dihydroxyacetone phosphate (or glycerone phosphate) from glycolysis is used by the cytosolic enzyme glycerol-3-phosphate dehydrogenase [NAD(+)] to synthesize sn-glycerol 3-phosphate. Second, the mitochondrial outer membrane enzyme glycerol-3-phosphate acyltransferase esterifies an acyl-group to the sn-1 position of sn-glycerol 3-phosphate to form 1-acyl-sn-glycerol 3-phosphate (lysophosphatidic acid or LPA). Third, the enzyme 1-acyl-sn-glycerol-3-phosphate acyltransferase converts LPA into phosphatidic acid (PA or 1,2-diacyl-sn-glycerol 3-phosphate) by esterifying an acyl-group to the sn-2 position of the glycerol backbone. PA is then transferred to the inner mitochondrial membrane to continue cardiolipin synthesis. Fourth, magnesium-dependent phosphatidate cytidylyltransferase catalyzes the conversion of PA into CDP-diacylglycerol. Fifth, CDP-diacylglycerol--glycerol-3-phosphate 3-phosphatidyltransferase synthesizes phosphatidylglycerophosphate (PGP). Sixth, phosphatidylglycerophosphatase and protein-tyrosine phosphatase dephosphorylates PGP to form phosphatidylglycerol (PG). Last, cardiolipin synthase catalyzes the synthesis of cardiolipin by transferring a phosphatidyl group from a second CDP-diacylglycerol to PG. It requires a divalent metal cation cofactor.

## Proteins
Phosphatidate cytidylyltransferase (CdsA-RA, B6IDT4); BcDNA.GH07066 (mino, Q9Y137); 1-acyl-sn-glycerol-3-phosphate acyltransferase (Agpat1, Q9VYJ4); Glycerol-3-phosphate dehydrogenase [NAD(+)], cytoplasmic (Gpdh, Q9VML0); CDP-diacylglycerol--glycerol-3-phosphate 3-phosphatidyltransferase (PL D, Q9VE36); Phosphatidylglycerophosphatase and protein-tyrosine phosphatase 1 (PTPMT1, Q9VCI6); Probable cardiolipin synthase (CMP-forming) (CLS, Q9VBN4)

## Metabolites
CDP-DG(16:0/16:1(9Z)); CDP-DG(18:1(11Z)/18:1(11Z)); CL(16:0/16:1(9Z)/18:1(11Z)/18:1(11Z)); Coenzyme A; Cytidine monophosphate; Cytidine triphosphate; Dihydroxyacetone phosphate; Glycerol 3-phosphate; Hydrogen Ion; LPA(16:0/0:0); NAD; NADH; PA(16:0/16:1(9Z)); PG(16:0/16:1(9Z)); PGP(16:0/16:1(9Z)); Palmitoleyl-CoA; Palmityl-CoA; Phosphate; Pyrophosphate; Water

## Steps
1. NADH + Dihydroxyacetone phosphate + Hydrogen Ion => NAD + Glycerol 3-phosphate; catalyst: Glycerol-3-phosphate dehydrogenase [NAD(+)], cytoplasmic (Gpdh)
2. Palmityl-CoA + Glycerol 3-phosphate => Coenzyme A + LPA(16:0/0:0); catalyst: BcDNA.GH07066 (mino)
3. LPA(16:0/0:0) + Palmitoleyl-CoA => Coenzyme A + PA(16:0/16:1(9Z)); catalyst: 1-acyl-sn-glycerol-3-phosphate acyltransferase (Agpat1)
4. Transport: PA(16:0/16:1(9Z)) [Mitochondrial Outer Membrane] => PA(16:0/16:1(9Z)) [Mitochondrial Inner Membrane]
5. Cytidine triphosphate + PA(16:0/16:1(9Z)) => CDP-DG(16:0/16:1(9Z)) + Pyrophosphate; catalyst: Phosphatidate cytidylyltransferase (CdsA-RA); EC 2.7.7.41
6. CDP-DG(16:0/16:1(9Z)) + Glycerol 3-phosphate => PGP(16:0/16:1(9Z)) + Cytidine monophosphate; catalyst: CDP-diacylglycerol--glycerol-3-phosphate 3-phosphatidyltransferase (PL D); EC 2.7.8.5
7. PGP(16:0/16:1(9Z)) + Water => PG(16:0/16:1(9Z)) + Phosphate; catalyst: Phosphatidylglycerophosphatase and protein-tyrosine phosphatase 1 (PTPMT1)
8. PG(16:0/16:1(9Z)) + CDP-DG(18:1(11Z)/18:1(11Z)) => CL(16:0/16:1(9Z)/18:1(11Z)/18:1(11Z)) + Cytidine monophosphate; catalyst: Probable cardiolipin synthase (CMP-forming) (CLS)

## Linked pathways
Glycolysis via Dihydroxyacetone phosphate